Genome-scale model of Yarrowia lipolytica W29 (yhong075-sketch/iyali26_gem): Transport, envelope
Organism: Yarrowia lipolytica
24 reactions and 1 gene.

reaction | equation | compartment | EC | gene rule | PMID
R942: (1-3)-beta-D-glucan transport | (1-3)-beta-D-glucan [endosome] ⇌ (1-3)-beta-D-glucan [cytoplasm] | several | - | - | -
R1042: choline transport | choline [endosome] ⇌ choline [cytoplasm] | several | - | - | -
R1111: ergosterol transport | ergosterol [cytoplasm] ⇌ ergosterol [endosome] | several | - | - | -
R1370: zymosterol transport | zymosterol [endosome] ⇌ zymosterol [cytoplasm] | several | - | - | -
R1638: ATP transport, cytoplasm-cell envelope | ATP [cytoplasm] ⇌ ATP [endosome] | several | - | - | -
R1639: ADP transport, cytoplasm-cell envelope | ADP [cytoplasm] ⇌ ADP [endosome] | several | - | - | -
R1640: H+ transport, cytoplasm-cell envelope | H+_p+1 [cytoplasm] ⇌ H+_p+1 [endosome] | several | - | - | -
R1641: H2O transport, cytoplasm-cell envelope | H2O [cytoplasm] ⇌ H2O [endosome] | several | - | - | -
R1642: phosphate transport, cytoplasm-cell envelope | phosphate [cytoplasm] ⇌ phosphate [endosome] | several | - | - | -
R1643: sn-glycero-3-phosphocholine transport, cell envelope-cytoplasm | sn-glycero-3-phosphocholine [endosome] ⇌ sn-glycero-3-phosphocholine [cytoplasm] | several | - | - | -
R1644: 1-(sn-glycero-3-phospho)-1D-myo-inositol transport, cell envelope-cytoplasm | 1-(sn-glycero-3-phospho)-1D-myo-inositol [endosome] ⇌ 1-(sn-glycero-3-phospho)-1D-myo-inositol [cytoplasm] | several | - | - | -
R1645: palmitate transport, cell envelope-cytoplasm | palmitate [endosome] ⇌ palmitate [cytoplasm] | several | - | - | -
R1646: palmitoleate transport, cell envelope-cytoplasm | palmitoleate [endosome] ⇌ palmitoleate [cytoplasm] | several | - | - | -
R1647: stearate transport, cell envelope-cytoplasm | stearate [endosome] ⇌ stearate [cytoplasm] | several | - | - | -
R1648: oleate transport, cell envelope-cytoplasm | oleate [endosome] ⇌ oleate [cytoplasm] | several | - | - | -
R1649: icosanoyl-CoA transport, cell envelope-cytoplasm | icosanoyl-CoA [endosome] ⇌ icosanoyl-CoA [cytoplasm] | several | - | - | -
R1650: docosanoyl-CoA transport, cell envelope-cytoplasm | docosanoyl-CoA [endosome] ⇌ docosanoyl-CoA [cytoplasm] | several | - | - | -
R1651: tetracosanoyl-CoA transport, cell envelope-cytoplasm | tetracosanoyl-CoA [endosome] ⇌ tetracosanoyl-CoA [cytoplasm] | several | - | - | -
R1652: hexacosanoyl-CoA transport, cell envelope-cytoplasm | hexacosanoyl-CoA [endosome] ⇌ hexacosanoyl-CoA [cytoplasm] | several | - | - | -
R1779: 1-phosphatidyl-1D-myo-inositol 4,5-bisphosphate transport, cell envelope-cytoplasm | 1-phosphatidyl-1D-myo-inositol 4,5-bisphosphate [endosome] ⇌ 1-phosphatidyl-1D-myo-inositol 4,5-bisphosphate [cytoplasm] | several | - | - | -
R1780: 1-phosphatidyl-1D-myo-inositol 4-phosphate transport, cell envelope-cytoplasm | 1-phosphatidyl-1D-myo-inositol 4-phosphate [endosome] ⇌ 1-phosphatidyl-1D-myo-inositol 4-phosphate [cytoplasm] | several | - | - | -
R2050: phosphatidylcholine transport | phosphatidylcholine [cytoplasm] ⇌ phosphatidylcholine [endosome] | several | 7.6.2.1 | YALI1_C00694g [YALI1C00694g] | -
R2051: phosphatidylethanolamine transport | phosphatidylethanolamine [cytoplasm] ⇌ phosphatidylethanolamine [endosome] | several | 7.6.2.1 | YALI1_C00694g [YALI1C00694g] | -
R2052: phosphatidyl-L-serine transport | phosphatidyl-L-serine [cytoplasm] ⇌ 1-acylglycerophosphoethanolamine [endosome] | several | 7.6.2.1 | YALI1_C00694g [YALI1C00694g] | -